Path2Models BMID000000141962: Porphyrin and chlorophyll metabolism
Organism: Rothia mucilaginosa (strain DY-18)
16 reactions and 23 genes.
The model assigns no subsystems; reactions are grouped by the KEGG pathway of their KEGG reaction, so a group may be only a fragment of its pathway. Arrows are two-way because the pipeline did not curate directions.

1. protoheme ferro-lyase (protoporphyrin-forming), EC 4.99.1.1
   2 H(+) + heme b ⇌ Fe(2+) + Protoporphyrin  (intracellular)
   Genes: RMDY18_06290 or MetaCyc_GH63_622_MONOMER

2. S-Adenosyl-L-methionine:uroporphyrin-III C-methyltransferase, EC 4.99.1.4
   H(+) + 2 H(+) + siroheme ⇌ Fe(2+) + sirohydrochlorin  (intracellular)
   Genes: MetaCyc_GH63_1171_MONOMER

3. protoporphyrinogen-IX:oxygen oxidoreductase, EC 1.3.3.4
   3 hydrogen peroxide + Protoporphyrin ⇌ protoporphyrinogen(2-) + 3 dioxygen  (intracellular)
   Genes: RMDY18_06260 or MetaCyc_GH63_619_MONOMER

4. Hemoglobin:oxygen oxidoreductase (alpha-methylene-oxydizing, hydroxylating), EC 1.14.99.3
   Fe(3+) + 3 H2O + carbon monoxide(1+) + biliverdin(2-) + FAD + globin ⇌ FADH2 + 3 dioxygen + hemoglobin  (intracellular)
   Genes: RMDY18_17800

5. Coproporphyrinogen:oxygen oxidoreductase(decarboxylating), EC 1.3.3.3
   2 H(+) + dioxygen + coproporphyrinogen III(4-) ⇌ 2 CO(2) + 2 H2O + protoporphyrinogen(2-)  (intracellular)
   Genes: RMDY18_10130 or MetaCyc_GH63_994_MONOMER

6. coproporphyrinogen-III:S-adenosyl-L-methionine oxidoreductase(decarboxylating), EC 1.3.99.22
   2 CO(2) + 2 5'-deoxyadenosine + protoporphyrinogen(2-) + 2 L-methionine zwitterion ⇌ 2 S-adenosyl-L-methionine + coproporphyrinogen III(4-)  (intracellular)
   Genes: RMDY18_10130 or MetaCyc_GH63_994_MONOMER

7. S-adenosyl-L-methionine:uroporphyrin-III C-methyltransferase, EC 2.1.1.107
   H(+) + 2 S-adenosyl-L-homocysteine + dihydrosirohydrochlorin ⇌ 2 S-adenosyl-L-methionine + uroporphyrinogen III(8-)  (intracellular)
   Genes: RMDY18_08880

8. Uroporphyrinogen-III carboxy-lyase, EC 4.1.1.37
   4 H(+) + uroporphyrinogen III(8-) ⇌ 4 CO(2) + coproporphyrinogen III(4-)  (intracellular)
   Genes: RMDY18_06250 or MetaCyc_GH63_618_MONOMER or MetaCyc_GH63_695_MONOMER

9. Uroporphyrinogen I carboxy-lyase, EC 4.1.1.37
   4 H(+) + uroporphyrinogen I ⇌ 4 CO(2) + coproporphyrinogen I  (intracellular)
   Genes: RMDY18_06250 or MetaCyc_GH63_618_MONOMER or MetaCyc_GH63_695_MONOMER

10. Hydroxymethylbilane hydro-lyase(cyclizing), EC 4.2.1.75
   H2O + uroporphyrinogen III(8-) ⇌ preuroporphyrinogen(8-)  (intracellular)
   Genes: RMDY18_06310

11. porphobilinogen:(4-[2-carboxyethyl]-3-[carboxymethyl]pyrrol-2-yl)methyltransferase (hydrolysing), EC 2.5.1.61, 4.2.1.24, 4.3.1.8
   H2O + 4 porphobilinogen(1-) ⇌ 4 NH4(+) + preuroporphyrinogen(8-)  (intracellular)
   Genes: RMDY18_06300

12. protoporphyrinogen IX:menaquinone oxidoreductase, EC 1.3.5.3
   Protoporphyrin + 3 Menaquinol ⇌ protoporphyrinogen(2-) + 3 Menaquinone  (intracellular)
   Genes: RMDY18_06260

13. 5-aminolevulinate hydro-lyase (adding 5-aminolevulinate and cyclizing; porphobilinogen-forming), EC 4.2.1.24
   H(+) + 2 H2O + porphobilinogen(1-) ⇌ 2 5-aminolevulinate  (intracellular)
   Genes: RMDY18_06320 or MetaCyc_GH63_625_MONOMER

14. (S)-4-Amino-5-oxopentanoate 4,5-aminomutase, EC 5.4.3.8
   5-aminolevulinate ⇌ (S)-4-amino-5-oxopentanoic acid zwitterion  (intracellular)
   Genes: RMDY18_06360 or MetaCyc_GH63_629_MONOMER or MetaCyc_GH63_1536_MONOMER

15. L-glutamate-semialdehyde: NADP+ oxidoreductase(L-glutamyl-tRNA(Glu)-forming), EC 1.2.1.70
   H(+) + NADPH + L-glutamyl-tRNA(Glu) ⇌ (S)-4-amino-5-oxopentanoic acid zwitterion + NADP(+) + tRNA(Glu)  (intracellular)
   Genes: RMDY18_06240 or MetaCyc_GH63_617_MONOMER

16. L-glutamate:tRNA(Glu) ligase (AMP-forming), EC 6.1.1.17, 6.1.1.24
   ATP + L-glutamate + tRNA(Glu) ⇌ diphosphate(3-) + AMP + L-glutamyl-tRNA(Glu)  (intracellular)
   Genes: RMDY18_03660 or RMDY18_07700

Genes: RMDY18_10130, MetaCyc_GH63_994_MONOMER, RMDY18_06290, MetaCyc_GH63_622_MONOMER, RMDY18_06260, MetaCyc_GH63_619_MONOMER, RMDY18_06250, MetaCyc_GH63_618_MONOMER, MetaCyc_GH63_695_MONOMER, RMDY18_06310, RMDY18_08880, RMDY18_06300, RMDY18_06320, MetaCyc_GH63_625_MONOMER, RMDY18_06360, MetaCyc_GH63_629_MONOMER, MetaCyc_GH63_1536_MONOMER, RMDY18_06240, MetaCyc_GH63_617_MONOMER, RMDY18_03660, RMDY18_07700, RMDY18_17800, MetaCyc_GH63_1171_MONOMER